One subsystem of Path2Models BMID000000142404, a genome-scale metabolic model of Thermobacillus composti (strain DSM 18247 / JCM 13945 / KWC4): 13 reactions and 14 genes.
The model assigns no subsystems; reactions are grouped by the KEGG pathway of their KEGG reaction, so a group may be only a fragment of its pathway. Arrows are two-way because the pipeline did not curate directions.

1. isocitrate hydro-lyase (cis-aconitate-forming), EC 4.2.1.3
   H2O + cis-aconitate(3-) <=> isocitrate(3-)  (intracellular)
   Genes: Theco_3031

2. citrate hydro-lyase (cis-aconitate-forming), EC 4.2.1.3, 4.2.1.4
   H2O + cis-aconitate(3-) <=> citrate  (intracellular)
   Genes: Theco_3031

3. acetyl-CoA:oxaloacetate C-acetyltransferase (thioester-hydrolysing), EC 2.3.3.1, 2.3.3.3, 4.1.3.7
   H2O + acetyl-CoA(4-) + oxaloacetate <=> H(+) + CoA + citrate  (intracellular)
   Genes: Theco_2614

4. (S)-malate:NAD+ oxidoreductase, EC 1.1.1.299, 1.1.1.37, 1.1.1.38
   H(+) + NADH(2-) + oxaloacetate <=> NAD(+) + (S)-malate  (intracellular)
   Genes: Theco_2612

5. Acetyl-CoA:acetyl-CoA C-acetyltransferase, EC 2.3.1.16, 2.3.1.9
   CoA + acetoacetyl-CoA(4-) <=> 2 acetyl-CoA(4-)  (intracellular)
   Genes: Theco_0414

6. L-Glutamate:ammonia ligase (ADP-forming), EC 6.3.1.2
   H(+) + L-glutamine zwitterion + ADP + phosphate <=> NH4(+) + ATP + L-glutamate  (intracellular)
   Genes: Theco_1749 or Theco_2692

7. ATP:(R)-glycerate 3-phosphotransferase, EC 2.7.1.31
   H(+) + 3-phospho-D-glycerate + ADP <=> D-glycerate + ATP  (intracellular)
   Genes: Theco_1693

8. 4-hydroxy-2-oxoglutarate glyoxylate-lyase (pyruvate-forming), EC 4.1.1.3, 4.1.2.14, 4.1.3.16
   pyruvate + glyoxylate <=> 4-hydroxy-2-oxoglutarate(2-)  (intracellular)
   Genes: Theco_0515 or Theco_3243

9. 10-Formyltetrahydrofolate amidohydrolase, EC 3.5.1.10
   H2O + 10-formyltetrahydrofolate(2-) <=> H(+) + formate + (6S)-5,6,7,8-tetrahydrofolate  (intracellular)
   Genes: Theco_0612

10. N-Formyl-L-kynurenine amidohydrolase, EC 3.5.1.9
   H(+) + L-kynurenine zwitterion + formate <=> N-formyl-L-kynurenine zwitterion + H2O  (intracellular)
   Genes: Theco_0655

11. 5,10-Methylenetetrahydrofolate:glycine hydroxymethyltransferase, EC 2.1.2.1
   (6R)-5,10-methylenetetrahydrofolate + H2O + glycine <=> L-serine + (6S)-5,6,7,8-tetrahydrofolate  (intracellular)
   Genes: Theco_3880

12. L-Serine:glyoxylate aminotransferase, EC 2.6.1.45
   L-serine + glyoxylate <=> glycine + 3-hydroxypyruvate  (intracellular)
   Genes: Theco_3880

13. 2-Phosphoglycolate phosphohydrolase, EC 3.1.3.18
   H2O + 2-phosphonatoglycolate(3-) <=> glycolate + phosphate  (intracellular)
   Genes: Theco_1316 or Theco_3374

Genes: Theco_3031, Theco_2614, Theco_2612, Theco_0414, Theco_1749, Theco_2692, Theco_1693, Theco_3880, Theco_0655, Theco_0515, Theco_3243, Theco_0612, Theco_1316, Theco_3374

Subsystem: Glyoxylate and dicarboxylate metabolism